Zeatin biosynthesis in Erwinia pyrifoliae (strain Ep1/96)
Subsystem of Path2Models BMID000000140270, a genome-scale metabolic model of Erwinia pyrifoliae (strain Ep1/96). It holds 1 reaction and 1 gene.
The model assigns no subsystems; reactions are grouped by the KEGG pathway of their KEGG reaction, so a group may be only a fragment of its pathway. Arrows are two-way because the pipeline did not curate directions.

reaction | equation | compartment | EC | gene rule | PMID
delta2-isopentenyl-diphosphate:tRNA isopentenyltransferase | Dimethylallyl diphosphate + polynucleotide <-> diphosphate(3-) + tRNA containing 6-isopentenyladenosine | intracellular | 2.5.1.75, 2.5.1.8 | EpC_04980 | -